Sphingolipid metabolism in Lactobacillus sp. UMNPBX6
Subsystem of Lactobacillus sp. UMNPBX6 (Tjmoutinho/Lactobacillus), a genome-scale metabolic model of Lactobacillus sp. UMNPBX6. It holds 3 reactions and 2 genes.
The model file names no subsystems; reactions are grouped by the subsystem or pathway that their identifiers have in BiGG, VMH, KEGG or MetaCyc, so a group may be only a fragment of its pathway.

- H2O + LacCer <-> Galactose + Glucocerebroside in the cytosol. beta-D-Galactosyl-1,4-beta-D-glucosylceramide galactohydrolase (EC 3.2.1.23), encoded by 2042041_._3_._peg_._1269.
- H2O + LacCer <-> beta D-Galactose + Glucocerebroside in the cytosol. beta-D-Galactosyl-1,4-beta-D-glucosylceramide galactohydrolase (EC 3.2.1.23), encoded by 2042041_._3_._peg_._1269.
- H2O + Sphingomyelin <-> H+ + Ceramide + Phosphocholine in the cytosol. Sphingomyelin cholinephosphohydrolase (EC 3.1.4.12), encoded by 2042041_._3_._peg_._830.

Genes: 2042041_._3_._peg_._1269, 2042041_._3_._peg_._830